One subsystem of AGORA2 Staphylococcus aureus M1167, a genome-scale metabolic model of Staphylococcus aureus M1167, version 2.01: 5 reactions and 6 genes.

1. acetolactate decarboxylase, EC 4.1.1.5
   (S)-2-Acetolactate + H+ => (R)-Acetoin + CO2  (cytosol)
   Genes: U5W_RS16715 or U5W_RS14805

2. acetoin dehydrogenase complex, EC 2.3.1.190
   (R)-Acetoin + CoA + NAD+ <=> Acetaldehyde + Acetyl-CoA + H+ + NADH  (cytosol)

3. R R butanediol dehydrogenase, EC 1.1.1.4
   R R 2 3 Butanediol + NAD+ <=> (R)-Acetoin + H+ + NADH  (cytosol)
   Genes: U5W_RS04435 or U5W_RS17620

4. acyl-CoA dehydrogenase (butanoyl-CoA), EC 1.3.8.1
   crotonoyl-CoA(4-) + H+ + NADH <=> Butanoyl-CoA + NAD+  (cytosol)
   Genes: U5W_RS15175 or U5W_RS04680

5. acyl-CoA dehydrogenase (hexanoyl-CoA), EC 1.3.8.1
   H+ + trans-Hex-2-enoyl-CoA + NADH <=> Hexanoyl-CoA (n-C6:0CoA) + NAD+  (cytosol)
   Genes: U5W_RS15175 or U5W_RS04680

Genes: U5W_RS16715, U5W_RS14805, U5W_RS15175, U5W_RS04680, U5W_RS04435, U5W_RS17620

Subsystem: Butanoate metabolism